Transport, Lysosomal in an organism or community that the file does not name (part 1 of 2)
Subsystem of Skeletal Muscle ['T3(81360)'] (ACabbia/tissueModels-distance), a genome-scale metabolic model of an organism or community that the file does not name. It holds 30 reactions and 23 genes.
The model file names no subsystems; reactions are grouped by the subsystem or pathway that their identifiers have in BiGG, VMH, KEGG or MetaCyc, so a group may be only a fragment of its pathway.

1. N-acetyl-glucosamine lysosomal efflux
   aldehydo-N-acetyl-D-glucosamine [lysosome] => aldehydo-N-acetyl-D-glucosamine [cytoplasm]

2. N-acetylneuraminate transport into lysososme
   N-acetylneuraminate [cytoplasm] + H+ [cytoplasm] <=> N-acetylneuraminate [lysosome] + H+ [lysosome]
   Genes: HGNC:10933

3. V-type ATPase, H+ transporting, lysosomal, EC 3.6.3.14
   ATP(4-) [cytoplasm] + H2O [cytoplasm] => ADP(3-) [cytoplasm] + H+ [lysosome] + phosphate [cytoplasm]
   Genes: (HGNC:11647 and HGNC:13527 and HGNC:13724 and HGNC:16832 and HGNC:18125 and HGNC:18264 and HGNC:18265 and HGNC:18303 and HGNC:851 and HGNC:853 and HGNC:855 and HGNC:861 and HGNC:863) or (HGNC:11647 and HGNC:13527 and HGNC:13724 and HGNC:16832 and HGNC:18125 and HGNC:18264 and HGNC:18265 and HGNC:18303 and HGNC:851 and HGNC:854 and HGNC:855 and HGNC:861 and HGNC:863) or (HGNC:11647 and HGNC:13527 and HGNC:13724 and HGNC:16832 and HGNC:18125 and HGNC:18264 and HGNC:18303 and HGNC:851 and HGNC:853 and HGNC:855 and HGNC:861 and HGNC:862 and HGNC:863) or (HGNC:11647 and HGNC:13527 and HGNC:13724 and HGNC:16832 and HGNC:18125 and HGNC:18264 and HGNC:18303 and HGNC:851 and HGNC:853 and HGNC:855 and HGNC:861 and HGNC:863 and HGNC:864) or (HGNC:11647 and HGNC:13527 and HGNC:13724 and HGNC:16832 and HGNC:18125 and HGNC:18264 and HGNC:18303 and HGNC:851 and HGNC:854 and HGNC:855 and HGNC:861 and HGNC:862 and HGNC:863) or (HGNC:11647 and HGNC:13527 and HGNC:13724 and HGNC:16832 and HGNC:18125 and HGNC:18264 and HGNC:18303 and HGNC:851 and HGNC:854 and HGNC:855 and HGNC:861 and HGNC:863 and HGNC:864) or (HGNC:11647 and HGNC:13527 and HGNC:13724 and HGNC:16832 and HGNC:18125 and HGNC:18265 and HGNC:18303 and HGNC:851 and HGNC:853 and HGNC:855 and HGNC:856 and HGNC:861 and HGNC:863) or (HGNC:11647 and HGNC:13527 and HGNC:13724 and HGNC:16832 and HGNC:18125 and HGNC:18265 and HGNC:18303 and HGNC:851 and HGNC:854 and HGNC:855 and HGNC:856 and HGNC:861 and HGNC:863) or (HGNC:11647 and HGNC:13527 and HGNC:13724 and HGNC:16832 and HGNC:18125 and HGNC:18303 and HGNC:851 and HGNC:853 and HGNC:855 and HGNC:856 and HGNC:861 and HGNC:862 and HGNC:863) or (HGNC:11647 and HGNC:13527 and HGNC:13724 and HGNC:16832 and HGNC:18125 and HGNC:18303 and HGNC:851 and HGNC:853 and HGNC:855 and HGNC:856 and HGNC:861 and HGNC:863 and HGNC:864) or (HGNC:11647 and HGNC:13527 and HGNC:13724 and HGNC:16832 and HGNC:18125 and HGNC:18303 and HGNC:851 and HGNC:854 and HGNC:855 and HGNC:856 and HGNC:861 and HGNC:862 and HGNC:863) or (HGNC:11647 and HGNC:13527 and HGNC:13724 and HGNC:16832 and HGNC:18125 and HGNC:18303 and HGNC:851 and HGNC:854 and HGNC:855 and HGNC:856 and HGNC:861 and HGNC:863 and HGNC:864) or (HGNC:11647 and HGNC:13527 and HGNC:13724 and HGNC:16832 and HGNC:18264 and HGNC:18265 and HGNC:18303 and HGNC:851 and HGNC:853 and HGNC:855 and HGNC:857 and HGNC:861 and HGNC:863) or (HGNC:11647 and HGNC:13527 and HGNC:13724 and HGNC:16832 and HGNC:18264 and HGNC:18265 and HGNC:18303 and HGNC:851 and HGNC:854 and HGNC:855 and HGNC:857 and HGNC:861 and HGNC:863) or (HGNC:11647 and HGNC:13527 and HGNC:13724 and HGNC:16832 and HGNC:18264 and HGNC:18303 and HGNC:851 and HGNC:853 and HGNC:855 and HGNC:857 and HGNC:861 and HGNC:862 and HGNC:863) or (HGNC:11647 and HGNC:13527 and HGNC:13724 and HGNC:16832 and HGNC:18264 and HGNC:18303 and HGNC:851 and HGNC:853 and HGNC:855 and HGNC:857 and HGNC:861 and HGNC:863 and HGNC:864) or (HGNC:11647 and HGNC:13527 and HGNC:13724 and HGNC:16832 and HGNC:18264 and HGNC:18303 and HGNC:851 and HGNC:854 and HGNC:855 and HGNC:857 and HGNC:861 and HGNC:862 and HGNC:863) or (HGNC:11647 and HGNC:13527 and HGNC:13724 and HGNC:16832 and HGNC:18264 and HGNC:18303 and HGNC:851 and HGNC:854 and HGNC:855 and HGNC:857 and HGNC:861 and HGNC:863 and HGNC:864) or (HGNC:11647 and HGNC:13527 and HGNC:13724 and HGNC:16832 and HGNC:18265 and HGNC:18303 and HGNC:851 and HGNC:853 and HGNC:855 and HGNC:856 and HGNC:857 and HGNC:861 and HGNC:863) or (HGNC:11647 and HGNC:13527 and HGNC:13724 and HGNC:16832 and HGNC:18265 and HGNC:18303 and HGNC:851 and HGNC:854 and HGNC:855 and HGNC:856 and HGNC:857 and HGNC:861 and HGNC:863) or (HGNC:11647 and HGNC:13527 and HGNC:13724 and HGNC:16832 and HGNC:18303 and HGNC:851 and HGNC:853 and HGNC:855 and HGNC:856 and HGNC:857 and HGNC:861 and HGNC:862 and HGNC:863) or (HGNC:11647 and HGNC:13527 and HGNC:13724 and HGNC:16832 and HGNC:18303 and HGNC:851 and HGNC:853 and HGNC:855 and HGNC:856 and HGNC:857 and HGNC:861 and HGNC:863 and HGNC:864) or (HGNC:11647 and HGNC:13527 and HGNC:13724 and HGNC:16832 and HGNC:18303 and HGNC:851 and HGNC:854 and HGNC:855 and HGNC:856 and HGNC:857 and HGNC:861 and HGNC:862 and HGNC:863) or (HGNC:11647 and HGNC:13527 and HGNC:13724 and HGNC:16832 and HGNC:18303 and HGNC:851 and HGNC:854 and HGNC:855 and HGNC:856 and HGNC:857 and HGNC:861 and HGNC:863 and HGNC:864) or (HGNC:11647 and HGNC:13527 and HGNC:16832 and HGNC:18125 and HGNC:18264 and HGNC:18265 and HGNC:18266 and HGNC:18303 and HGNC:851 and HGNC:853 and HGNC:855 and HGNC:861 and HGNC:863) or (HGNC:11647 and HGNC:13527 and HGNC:16832 and HGNC:18125 and HGNC:18264 and HGNC:18265 and HGNC:18266 and HGNC:18303 and HGNC:851 and HGNC:854 and HGNC:855 and HGNC:861 and HGNC:863) or (HGNC:11647 and HGNC:13527 and HGNC:16832 and HGNC:18125 and HGNC:18264 and HGNC:18266 and HGNC:18303 and HGNC:851 and HGNC:853 and HGNC:855 and HGNC:861 and HGNC:862 and HGNC:863) or (HGNC:11647 and HGNC:13527 and HGNC:16832 and HGNC:18125 and HGNC:18264 and HGNC:18266 and HGNC:18303 and HGNC:851 and HGNC:853 and HGNC:855 and HGNC:861 and HGNC:863 and HGNC:864) or (HGNC:11647 and HGNC:13527 and HGNC:16832 and HGNC:18125 and HGNC:18264 and HGNC:18266 and HGNC:18303 and HGNC:851 and HGNC:854 and HGNC:855 and HGNC:861 and HGNC:862 and HGNC:863) or (HGNC:11647 and HGNC:13527 and HGNC:16832 and HGNC:18125 and HGNC:18264 and HGNC:18266 and HGNC:18303 and HGNC:851 and HGNC:854 and HGNC:855 and HGNC:861 and HGNC:863 and HGNC:864) or (HGNC:11647 and HGNC:13527 and HGNC:16832 and HGNC:18125 and HGNC:18265 and HGNC:18266 and HGNC:18303 and HGNC:851 and HGNC:853 and HGNC:855 and HGNC:856 and HGNC:861 and HGNC:863) or (HGNC:11647 and HGNC:13527 and HGNC:16832 and HGNC:18125 and HGNC:18265 and HGNC:18266 and HGNC:18303 and HGNC:851 and HGNC:854 and HGNC:855 and HGNC:856 and HGNC:861 and HGNC:863) or (HGNC:11647 and HGNC:13527 and HGNC:16832 and HGNC:18125 and HGNC:18266 and HGNC:18303 and HGNC:851 and HGNC:853 and HGNC:855 and HGNC:856 and HGNC:861 and HGNC:862 and HGNC:863) or (HGNC:11647 and HGNC:13527 and HGNC:16832 and HGNC:18125 and HGNC:18266 and HGNC:18303 and HGNC:851 and HGNC:853 and HGNC:855 and HGNC:856 and HGNC:861 and HGNC:863 and HGNC:864) or (HGNC:11647 and HGNC:13527 and HGNC:16832 and HGNC:18125 and HGNC:18266 and HGNC:18303 and HGNC:851 and HGNC:854 and HGNC:855 and HGNC:856 and HGNC:861 and HGNC:862 and HGNC:863) or (HGNC:11647 and HGNC:13527 and HGNC:16832 and HGNC:18125 and HGNC:18266 and HGNC:18303 and HGNC:851 and HGNC:854 and HGNC:855 and HGNC:856 and HGNC:861 and HGNC:863 and HGNC:864) or (HGNC:11647 and HGNC:13527 and HGNC:16832 and HGNC:18264 and HGNC:18265 and HGNC:18266 and HGNC:18303 and HGNC:851 and HGNC:853 and HGNC:855 and HGNC:857 and HGNC:861 and HGNC:863) or (HGNC:11647 and HGNC:13527 and HGNC:16832 and HGNC:18264 and HGNC:18265 and HGNC:18266 and HGNC:18303 and HGNC:851 and HGNC:854 and HGNC:855 and HGNC:857 and HGNC:861 and HGNC:863) or (HGNC:11647 and HGNC:13527 and HGNC:16832 and HGNC:18264 and HGNC:18266 and HGNC:18303 and HGNC:851 and HGNC:853 and HGNC:855 and HGNC:857 and HGNC:861 and HGNC:862 and HGNC:863) or (HGNC:11647 and HGNC:13527 and HGNC:16832 and HGNC:18264 and HGNC:18266 and HGNC:18303 and HGNC:851 and HGNC:853 and HGNC:855 and HGNC:857 and HGNC:861 and HGNC:863 and HGNC:864) or (HGNC:11647 and HGNC:13527 and HGNC:16832 and HGNC:18264 and HGNC:18266 and HGNC:18303 and HGNC:851 and HGNC:854 and HGNC:855 and HGNC:857 and HGNC:861 and HGNC:862 and HGNC:863) or (HGNC:11647 and HGNC:13527 and HGNC:16832 and HGNC:18264 and HGNC:18266 and HGNC:18303 and HGNC:851 and HGNC:854 and HGNC:855 and HGNC:857 and HGNC:861 and HGNC:863 and HGNC:864) or (HGNC:11647 and HGNC:13527 and HGNC:16832 and HGNC:18265 and HGNC:18266 and HGNC:18303 and HGNC:851 and HGNC:853 and HGNC:855 and HGNC:856 and HGNC:857 and HGNC:861 and HGNC:863) or (HGNC:11647 and HGNC:13527 and HGNC:16832 and HGNC:18265 and HGNC:18266 and HGNC:18303 and HGNC:851 and HGNC:854 and HGNC:855 and HGNC:856 and HGNC:857 and HGNC:861 and HGNC:863) or (HGNC:11647 and HGNC:13527 and HGNC:16832 and HGNC:18266 and HGNC:18303 and HGNC:851 and HGNC:853 and HGNC:855 and HGNC:856 and HGNC:857 and HGNC:861 and HGNC:862 and HGNC:863) or (HGNC:11647 and HGNC:13527 and HGNC:16832 and HGNC:18266 and HGNC:18303 and HGNC:851 and HGNC:853 and HGNC:855 and HGNC:856 and HGNC:857 and HGNC:861 and HGNC:863 and HGNC:864) or (HGNC:11647 and HGNC:13527 and HGNC:16832 and HGNC:18266 and HGNC:18303 and HGNC:851 and HGNC:854 and HGNC:855 and HGNC:856 and HGNC:857 and HGNC:861 and HGNC:862 and HGNC:863) or (HGNC:11647 and HGNC:13527 and HGNC:16832 and HGNC:18266 and HGNC:18303 and HGNC:851 and HGNC:854 and HGNC:855 and HGNC:856 and HGNC:857 and HGNC:861 and HGNC:863 and HGNC:864) or (HGNC:13527 and HGNC:13724 and HGNC:16832 and HGNC:18125 and HGNC:18264 and HGNC:18265 and HGNC:18303 and HGNC:18481 and HGNC:851 and HGNC:853 and HGNC:855 and HGNC:861 and HGNC:863) or (HGNC:13527 and HGNC:13724 and HGNC:16832 and HGNC:18125 and HGNC:18264 and HGNC:18265 and HGNC:18303 and HGNC:18481 and HGNC:851 and HGNC:854 and HGNC:855 and HGNC:861 and HGNC:863) or (HGNC:13527 and HGNC:13724 and HGNC:16832 and HGNC:18125 and HGNC:18264 and HGNC:18265 and HGNC:18303 and HGNC:851 and HGNC:853 and HGNC:855 and HGNC:861 and HGNC:863 and HGNC:865) or (HGNC:13527 and HGNC:13724 and HGNC:16832 and HGNC:18125 and HGNC:18264 and HGNC:18265 and HGNC:18303 and HGNC:851 and HGNC:853 and HGNC:855 and HGNC:861 and HGNC:863 and HGNC:866) or (HGNC:13527 and HGNC:13724 and HGNC:16832 and HGNC:18125 and HGNC:18264 and HGNC:18265 and HGNC:18303 and HGNC:851 and HGNC:854 and HGNC:855 and HGNC:861 and HGNC:863 and HGNC:865) or (HGNC:13527 and HGNC:13724 and HGNC:16832 and HGNC:18125 and HGNC:18264 and HGNC:18265 and HGNC:18303 and HGNC:851 and HGNC:854 and HGNC:855 and HGNC:861 and HGNC:863 and HGNC:866) or (HGNC:13527 and HGNC:13724 and HGNC:16832 and HGNC:18125 and HGNC:18264 and HGNC:18303 and HGNC:18481 and HGNC:851 and HGNC:853 and HGNC:855 and HGNC:861 and HGNC:862 and HGNC:863) or (HGNC:13527 and HGNC:13724 and HGNC:16832 and HGNC:18125 and HGNC:18264 and HGNC:18303 and HGNC:18481 and HGNC:851 and HGNC:853 and HGNC:855 and HGNC:861 and HGNC:863 and HGNC:864) or (HGNC:13527 and HGNC:13724 and HGNC:16832 and HGNC:18125 and HGNC:18264 and HGNC:18303 and HGNC:18481 and HGNC:851 and HGNC:854 and HGNC:855 and HGNC:861 and HGNC:862 and HGNC:863) or (HGNC:13527 and HGNC:13724 and HGNC:16832 and HGNC:18125 and HGNC:18264 and HGNC:18303 and HGNC:18481 and HGNC:851 and HGNC:854 and HGNC:855 and HGNC:861 and HGNC:863 and HGNC:864) or (HGNC:13527 and HGNC:13724 and HGNC:16832 and HGNC:18125 and HGNC:18264 and HGNC:18303 and HGNC:851 and HGNC:853 and HGNC:855 and HGNC:861 and HGNC:862 and HGNC:863 and HGNC:865) or (HGNC:13527 and HGNC:13724 and HGNC:16832 and HGNC:18125 and HGNC:18264 and HGNC:18303 and HGNC:851 and HGNC:853 and HGNC:855 and HGNC:861 and HGNC:862 and HGNC:863 and HGNC:866) or (HGNC:13527 and HGNC:13724 and HGNC:16832 and HGNC:18125 and HGNC:18264 and HGNC:18303 and HGNC:851 and HGNC:853 and HGNC:855 and HGNC:861 and HGNC:863 and HGNC:864 and HGNC:865) or (HGNC:13527 and HGNC:13724 and HGNC:16832 and HGNC:18125 and HGNC:18264 and HGNC:18303 and HGNC:851 and HGNC:853 and HGNC:855 and HGNC:861 and HGNC:863 and HGNC:864 and HGNC:866) or (HGNC:13527 and HGNC:13724 and HGNC:16832 and HGNC:18125 and HGNC:18264 and HGNC:18303 and HGNC:851 and HGNC:854 and HGNC:855 and HGNC:861 and HGNC:862 and HGNC:863 and HGNC:865) or (HGNC:13527 and HGNC:13724 and HGNC:16832 and HGNC:18125 and HGNC:18264 and HGNC:18303 and HGNC:851 and HGNC:854 and HGNC:855 and HGNC:861 and HGNC:862 and HGNC:863 and HGNC:866) or (HGNC:13527 and HGNC:13724 and HGNC:16832 and HGNC:18125 and HGNC:18264 and HGNC:18303 and HGNC:851 and HGNC:854 and HGNC:855 and HGNC:861 and HGNC:863 and HGNC:864 and HGNC:865) or (HGNC:13527 and HGNC:13724 and HGNC:16832 and HGNC:18125 and HGNC:18264 and HGNC:18303 and HGNC:851 and HGNC:854 and HGNC:855 and HGNC:861 and HGNC:863 and HGNC:864 and HGNC:866) or (HGNC:13527 and HGNC:13724 and HGNC:16832 and HGNC:18125 and HGNC:18265 and HGNC:18303 and HGNC:18481 and HGNC:851 and HGNC:853 and HGNC:855 and HGNC:856 and HGNC:861 and HGNC:863) or (HGNC:13527 and HGNC:13724 and HGNC:16832 and HGNC:18125 and HGNC:18265 and HGNC:18303 and HGNC:18481 and HGNC:851 and HGNC:854 and HGNC:855 and HGNC:856 and HGNC:861 and HGNC:863) or (HGNC:13527 and HGNC:13724 and HGNC:16832 and HGNC:18125 and HGNC:18265 and HGNC:18303 and HGNC:851 and HGNC:853 and HGNC:855 and HGNC:856 and HGNC:861 and HGNC:863 and HGNC:865) or (HGNC:13527 and HGNC:13724 and HGNC:16832 and HGNC:18125 and HGNC:18265 and HGNC:18303 and HGNC:851 and HGNC:853 and HGNC:855 and HGNC:856 and HGNC:861 and HGNC:863 and HGNC:866) or (HGNC:13527 and HGNC:13724 and HGNC:16832 and HGNC:18125 and HGNC:18265 and HGNC:18303 and HGNC:851 and HGNC:854 and HGNC:855 and HGNC:856 and HGNC:861 and HGNC:863 and HGNC:865) or (HGNC:13527 and HGNC:13724 and HGNC:16832 and HGNC:18125 and HGNC:18265 and HGNC:18303 and HGNC:851 and HGNC:854 and HGNC:855 and HGNC:856 and HGNC:861 and HGNC:863 and HGNC:866) or (HGNC:13527 and HGNC:13724 and HGNC:16832 and HGNC:18125 and HGNC:18303 and HGNC:18481 and HGNC:851 and HGNC:853 and HGNC:855 and HGNC:856 and HGNC:861 and HGNC:862 and HGNC:863) or (HGNC:13527 and HGNC:13724 and HGNC:16832 and HGNC:18125 and HGNC:18303 and HGNC:18481 and HGNC:851 and HGNC:853 and HGNC:855 and HGNC:856 and HGNC:861 and HGNC:863 and HGNC:864) or (HGNC:13527 and HGNC:13724 and HGNC:16832 and HGNC:18125 and HGNC:18303 and HGNC:18481 and HGNC:851 and HGNC:854 and HGNC:855 and HGNC:856 and HGNC:861 and HGNC:862 and HGNC:863) or (HGNC:13527 and HGNC:13724 and HGNC:16832 and HGNC:18125 and HGNC:18303 and HGNC:18481 and HGNC:851 and HGNC:854 and HGNC:855 and HGNC:856 and HGNC:861 and HGNC:863 and HGNC:864) or (HGNC:13527 and HGNC:13724 and HGNC:16832 and HGNC:18125 and HGNC:18303 and HGNC:851 and HGNC:853 and HGNC:855 and HGNC:856 and HGNC:861 and HGNC:862 and HGNC:863 and HGNC:865) or (HGNC:13527 and HGNC:13724 and HGNC:16832 and HGNC:18125 and HGNC:18303 and HGNC:851 and HGNC:853 and HGNC:855 and HGNC:856 and HGNC:861 and HGNC:862 and HGNC:863 and HGNC:866) or (HGNC:13527 and HGNC:13724 and HGNC:16832 and HGNC:18125 and HGNC:18303 and HGNC:851 and HGNC:853 and HGNC:855 and HGNC:856 and HGNC:861 and HGNC:863 and HGNC:864 and HGNC:865) or (HGNC:13527 and HGNC:13724 and HGNC:16832 and HGNC:18125 and HGNC:18303 and HGNC:851 and HGNC:853 and HGNC:855 and HGNC:856 and HGNC:861 and HGNC:863 and HGNC:864 and HGNC:866) or (HGNC:13527 and HGNC:13724 and HGNC:16832 and HGNC:18125 and HGNC:18303 and HGNC:851 and HGNC:854 and HGNC:855 and HGNC:856 and HGNC:861 and HGNC:862 and HGNC:863 and HGNC:865) or (HGNC:13527 and HGNC:13724 and HGNC:16832 and HGNC:18125 and HGNC:18303 and HGNC:851 and HGNC:854 and HGNC:855 and HGNC:856 and HGNC:861 and HGNC:862 and HGNC:863 and HGNC:866) or (HGNC:13527 and HGNC:13724 and HGNC:16832 and HGNC:18125 and HGNC:18303 and HGNC:851 and HGNC:854 and HGNC:855 and HGNC:856 and HGNC:861 and HGNC:863 and HGNC:864 and HGNC:865) or (HGNC:13527 and HGNC:13724 and HGNC:16832 and HGNC:18125 and HGNC:18303 and HGNC:851 and HGNC:854 and HGNC:855 and HGNC:856 and HGNC:861 and HGNC:863 and HGNC:864 and HGNC:866) or (HGNC:13527 and HGNC:13724 and HGNC:16832 and HGNC:18264 and HGNC:18265 and HGNC:18303 and HGNC:18481 and HGNC:851 and HGNC:853 and HGNC:855 and HGNC:857 and HGNC:861 and HGNC:863) or (HGNC:13527 and HGNC:13724 and HGNC:16832 and HGNC:18264 and HGNC:18265 and HGNC:18303 and HGNC:18481 and HGNC:851 and HGNC:854 and HGNC:855 and HGNC:857 and HGNC:861 and HGNC:863) or (HGNC:13527 and HGNC:13724 and HGNC:16832 and HGNC:18264 and HGNC:18265 and HGNC:18303 and HGNC:851 and HGNC:853 and HGNC:855 and HGNC:857 and HGNC:861 and HGNC:863 and HGNC:865) or (HGNC:13527 and HGNC:13724 and HGNC:16832 and HGNC:18264 and HGNC:18265 and HGNC:18303 and HGNC:851 and HGNC:853 and HGNC:855 and HGNC:857 and HGNC:861 and HGNC:863 and HGNC:866) or (HGNC:13527 and HGNC:13724 and HGNC:16832 and HGNC:18264 and HGNC:18265 and HGNC:18303 and HGNC:851 and HGNC:854 and HGNC:855 and HGNC:857 and HGNC:861 and HGNC:863 and HGNC:865) or (HGNC:13527 and HGNC:13724 and HGNC:16832 and HGNC:18264 and HGNC:18265 and HGNC:18303 and HGNC:851 and HGNC:854 and HGNC:855 and HGNC:857 and HGNC:861 and HGNC:863 and HGNC:866) or (HGNC:13527 and HGNC:13724 and HGNC:16832 and HGNC:18264 and HGNC:18303 and HGNC:18481 and HGNC:851 and HGNC:853 and HGNC:855 and HGNC:857 and HGNC:861 and HGNC:862 and HGNC:863) or (HGNC:13527 and HGNC:13724 and HGNC:16832 and HGNC:18264 and HGNC:18303 and HGNC:18481 and HGNC:851 and HGNC:853 and HGNC:855 and HGNC:857 and HGNC:861 and HGNC:863 and HGNC:864) or (HGNC:13527 and HGNC:13724 and HGNC:16832 and HGNC:18264 and HGNC:18303 and HGNC:18481 and HGNC:851 and HGNC:854 and HGNC:855 and HGNC:857 and HGNC:861 and HGNC:862 and HGNC:863) or (HGNC:13527 and HGNC:13724 and HGNC:16832 and HGNC:18264 and HGNC:18303 and HGNC:18481 and HGNC:851 and HGNC:854 and HGNC:855 and HGNC:857 and HGNC:861 and HGNC:863 and HGNC:864) or (HGNC:13527 and HGNC:13724 and HGNC:16832 and HGNC:18264 and HGNC:18303 and HGNC:851 and HGNC:853 and HGNC:855 and HGNC:857 and HGNC:861 and HGNC:862 and HGNC:863 and HGNC:865) or (HGNC:13527 and HGNC:13724 and HGNC:16832 and HGNC:18264 and HGNC:18303 and HGNC:851 and HGNC:853 and HGNC:855 and HGNC:857 and HGNC:861 and HGNC:862 and HGNC:863 and HGNC:866) or (HGNC:13527 and HGNC:13724 and HGNC:16832 and HGNC:18264 and HGNC:18303 and HGNC:851 and HGNC:853 and HGNC:855 and HGNC:857 and HGNC:861 and HGNC:863 and HGNC:864 and HGNC:865) or (HGNC:13527 and HGNC:13724 and HGNC:16832 and HGNC:18264 and HGNC:18303 and HGNC:851 and HGNC:853 and HGNC:855 and HGNC:857 and HGNC:861 and HGNC:863 and HGNC:864 and HGNC:866) or (HGNC:13527 and HGNC:13724 and HGNC:16832 and HGNC:18264 and HGNC:18303 and HGNC:851 and HGNC:854 and HGNC:855 and HGNC:857 and HGNC:861 and HGNC:862 and HGNC:863 and HGNC:865) or (HGNC:13527 and HGNC:13724 and HGNC:16832 and HGNC:18264 and HGNC:18303 and HGNC:851 and HGNC:854 and HGNC:855 and HGNC:857 and HGNC:861 and HGNC:862 and HGNC:863 and HGNC:866) or (HGNC:13527 and HGNC:13724 and HGNC:16832 and HGNC:18264 and HGNC:18303 and HGNC:851 and HGNC:854 and HGNC:855 and HGNC:857 and HGNC:861 and HGNC:863 and HGNC:864 and HGNC:865) or (HGNC:13527 and HGNC:13724 and HGNC:16832 and HGNC:18264 and HGNC:18303 and HGNC:851 and HGNC:854 and HGNC:855 and HGNC:857 and HGNC:861 and HGNC:863 and HGNC:864 and HGNC:866) or (HGNC:13527 and HGNC:13724 and HGNC:16832 and HGNC:18265 and HGNC:18303 and HGNC:18481 and HGNC:851 and HGNC:853 and HGNC:855 and HGNC:856 and HGNC:857 and HGNC:861 and HGNC:863) or (HGNC:13527 and HGNC:13724 and HGNC:16832 and HGNC:18265 and HGNC:18303 and HGNC:18481 and HGNC:851 and HGNC:854 and HGNC:855 and HGNC:856 and HGNC:857 and HGNC:861 and HGNC:863) or (HGNC:13527 and HGNC:13724 and HGNC:16832 and HGNC:18265 and HGNC:18303 and HGNC:851 and HGNC:853 and HGNC:855 and HGNC:856 and HGNC:857 and HGNC:861 and HGNC:863 and HGNC:865) or (HGNC:13527 and HGNC:13724 and HGNC:16832 and HGNC:18265 and HGNC:18303 and HGNC:851 and HGNC:853 and HGNC:855 and HGNC:856 and HGNC:857 and HGNC:861 and HGNC:863 and HGNC:866) or (HGNC:13527 and HGNC:13724 and HGNC:16832 and HGNC:18265 and HGNC:18303 and HGNC:851 and HGNC:854 and HGNC:855 and HGNC:856 and HGNC:857 and HGNC:861 and HGNC:863 and HGNC:865) or (HGNC:13527 and HGNC:13724 and HGNC:16832 and HGNC:18265 and HGNC:18303 and HGNC:851 and HGNC:854 and HGNC:855 and HGNC:856 and HGNC:857 and HGNC:861 and HGNC:863 and HGNC:866) or (HGNC:13527 and HGNC:13724 and HGNC:16832 and HGNC:18303 and HGNC:18481 and HGNC:851 and HGNC:853 and HGNC:855 and HGNC:856 and HGNC:857 and HGNC:861 and HGNC:862 and HGNC:863) or (HGNC:13527 and HGNC:13724 and HGNC:16832 and HGNC:18303 and HGNC:18481 and HGNC:851 and HGNC:853 and HGNC:855 and HGNC:856 and HGNC:857 and HGNC:861 and HGNC:863 and HGNC:864) or (HGNC:13527 and HGNC:13724 and HGNC:16832 and HGNC:18303 and HGNC:18481 and HGNC:851 and HGNC:854 and HGNC:855 and HGNC:856 and HGNC:857 and HGNC:861 and HGNC:862 and HGNC:863) or (HGNC:13527 and HGNC:13724 and HGNC:16832 and HGNC:18303 and HGNC:18481 and HGNC:851 and HGNC:854 and HGNC:855 and HGNC:856 and HGNC:857 and HGNC:861 and HGNC:863 and HGNC:864) or (HGNC:13527 and HGNC:13724 and HGNC:16832 and HGNC:18303 and HGNC:851 and HGNC:853 and HGNC:855 and HGNC:856 and HGNC:857 and HGNC:861 and HGNC:862 and HGNC:863 and HGNC:865) or (HGNC:13527 and HGNC:13724 and HGNC:16832 and HGNC:18303 and HGNC:851 and HGNC:853 and HGNC:855 and HGNC:856 and HGNC:857 and HGNC:861 and HGNC:862 and HGNC:863 and HGNC:866) or (HGNC:13527 and HGNC:13724 and HGNC:16832 and HGNC:18303 and HGNC:851 and HGNC:853 and HGNC:855 and HGNC:856 and HGNC:857 and HGNC:861 and HGNC:863 and HGNC:864 and HGNC:865) or (HGNC:13527 and HGNC:13724 and HGNC:16832 and HGNC:18303 and HGNC:851 and HGNC:853 and HGNC:855 and HGNC:856 and HGNC:857 and HGNC:861 and HGNC:863 and HGNC:864 and HGNC:866) or (HGNC:13527 and HGNC:13724 and HGNC:16832 and HGNC:18303 and HGNC:851 and HGNC:854 and HGNC:855 and HGNC:856 and HGNC:857 and HGNC:861 and HGNC:862 and HGNC:863 and HGNC:865) or (HGNC:13527 and HGNC:13724 and HGNC:16832 and HGNC:18303 and HGNC:851 and HGNC:854 and HGNC:855 and HGNC:856 and HGNC:857 and HGNC:861 and HGNC:862 and HGNC:863 and HGNC:866) or (HGNC:13527 and HGNC:13724 and HGNC:16832 and HGNC:18303 and HGNC:851 and HGNC:854 and HGNC:855 and HGNC:856 and HGNC:857 and HGNC:861 and HGNC:863 and HGNC:864 and HGNC:865) or (HGNC:13527 and HGNC:13724 and HGNC:16832 and HGNC:18303 and HGNC:851 and HGNC:854 and HGNC:855 and HGNC:856 and HGNC:857 and HGNC:861 and HGNC:863 and HGNC:864 and HGNC:866) or (HGNC:13527 and HGNC:16832 and HGNC:18125 and HGNC:18264 and HGNC:18265 and HGNC:18266 and HGNC:18303 and HGNC:18481 and HGNC:851 and HGNC:853 and HGNC:855 and HGNC:861 and HGNC:863) or (HGNC:13527 and HGNC:16832 and HGNC:18125 and HGNC:18264 and HGNC:18265 and HGNC:18266 and HGNC:18303 and HGNC:18481 and HGNC:851 and HGNC:854 and HGNC:855 and HGNC:861 and HGNC:863) or (HGNC:13527 and HGNC:16832 and HGNC:18125 and HGNC:18264 and HGNC:18265 and HGNC:18266 and HGNC:18303 and HGNC:851 and HGNC:853 and HGNC:855 and HGNC:861 and HGNC:863 and HGNC:865) or (HGNC:13527 and HGNC:16832 and HGNC:18125 and HGNC:18264 and HGNC:18265 and HGNC:18266 and HGNC:18303 and HGNC:851 and HGNC:853 and HGNC:855 and HGNC:861 and HGNC:863 and HGNC:866) or (HGNC:13527 and HGNC:16832 and HGNC:18125 and HGNC:18264 and HGNC:18265 and HGNC:18266 and HGNC:18303 and HGNC:851 and HGNC:854 and HGNC:855 and HGNC:861 and HGNC:863 and HGNC:865) or (HGNC:13527 and HGNC:16832 and HGNC:18125 and HGNC:18264 and HGNC:18265 and HGNC:18266 and HGNC:18303 and HGNC:851 and HGNC:854 and HGNC:855 and HGNC:861 and HGNC:863 and HGNC:866) or (HGNC:13527 and HGNC:16832 and HGNC:18125 and HGNC:18264 and HGNC:18266 and HGNC:18303 and HGNC:18481 and HGNC:851 and HGNC:853 and HGNC:855 and HGNC:861 and HGNC:862 and HGNC:863) or (HGNC:13527 and HGNC:16832 and HGNC:18125 and HGNC:18264 and HGNC:18266 and HGNC:18303 and HGNC:18481 and HGNC:851 and HGNC:853 and HGNC:855 and HGNC:861 and HGNC:863 and HGNC:864) or (HGNC:13527 and HGNC:16832 and HGNC:18125 and HGNC:18264 and HGNC:18266 and HGNC:18303 and HGNC:18481 and HGNC:851 and HGNC:854 and HGNC:855 and HGNC:861 and HGNC:862 and HGNC:863) or (HGNC:13527 and HGNC:16832 and HGNC:18125 and HGNC:18264 and HGNC:18266 and HGNC:18303 and HGNC:18481 and HGNC:851 and HGNC:854 and HGNC:855 and HGNC:861 and HGNC:863 and HGNC:864) or (HGNC:13527 and HGNC:16832 and HGNC:18125 and HGNC:18264 and HGNC:18266 and HGNC:18303 and HGNC:851 and HGNC:853 and HGNC:855 and HGNC:861 and HGNC:862 and HGNC:863 and HGNC:865) or (HGNC:13527 and HGNC:16832 and HGNC:18125 and HGNC:18264 and HGNC:18266 and HGNC:18303 and HGNC:851 and HGNC:853 and HGNC:855 and HGNC:861 and HGNC:862 and HGNC:863 and HGNC:866) or (HGNC:13527 and HGNC:16832 and HGNC:18125 and HGNC:18264 and HGNC:18266 and HGNC:18303 and HGNC:851 and HGNC:853 and HGNC:855 and HGNC:861 and HGNC:863 and HGNC:864 and HGNC:865) or (HGNC:13527 and HGNC:16832 and HGNC:18125 and HGNC:18264 and HGNC:18266 and HGNC:18303 and HGNC:851 and HGNC:853 and HGNC:855 and HGNC:861 and HGNC:863 and HGNC:864 and HGNC:866) or (HGNC:13527 and HGNC:16832 and HGNC:18125 and HGNC:18264 and HGNC:18266 and HGNC:18303 and HGNC:851 and HGNC:854 and HGNC:855 and HGNC:861 and HGNC:862 and HGNC:863 and HGNC:865) or (HGNC:13527 and HGNC:16832 and HGNC:18125 and HGNC:18264 and HGNC:18266 and HGNC:18303 and HGNC:851 and HGNC:854 and HGNC:855 and HGNC:861 and HGNC:862 and HGNC:863 and HGNC:866) or (HGNC:13527 and HGNC:16832 and HGNC:18125 and HGNC:18264 and HGNC:18266 and HGNC:18303 and HGNC:851 and HGNC:854 and HGNC:855 and HGNC:861 and HGNC:863 and HGNC:864 and HGNC:865) or (HGNC:13527 and HGNC:16832 and HGNC:18125 and HGNC:18264 and HGNC:18266 and HGNC:18303 and HGNC:851 and HGNC:854 and HGNC:855 and HGNC:861 and HGNC:863 and HGNC:864 and HGNC:866) or (HGNC:13527 and HGNC:16832 and HGNC:18125 and HGNC:18265 and HGNC:18266 and HGNC:18303 and HGNC:18481 and HGNC:851 and HGNC:853 and HGNC:855 and HGNC:856 and HGNC:861 and HGNC:863) or (HGNC:13527 and HGNC:16832 and HGNC:18125 and HGNC:18265 and HGNC:18266 and HGNC:18303 and HGNC:18481 and HGNC:851 and HGNC:854 and HGNC:855 and HGNC:856 and HGNC:861 and HGNC:863) or (HGNC:13527 and HGNC:16832 and HGNC:18125 and HGNC:18265 and HGNC:18266 and HGNC:18303 and HGNC:851 and HGNC:853 and HGNC:855 and HGNC:856 and HGNC:861 and HGNC:863 and HGNC:865) or (HGNC:13527 and HGNC:16832 and HGNC:18125 and HGNC:18265 and HGNC:18266 and HGNC:18303 and HGNC:851 and HGNC:853 and HGNC:855 and HGNC:856 and HGNC:861 and HGNC:863 and HGNC:866) or (HGNC:13527 and HGNC:16832 and HGNC:18125 and HGNC:18265 and HGNC:18266 and HGNC:18303 and HGNC:851 and HGNC:854 and HGNC:855 and HGNC:856 and HGNC:861 and HGNC:863 and HGNC:865) or (HGNC:13527 and HGNC:16832 and HGNC:18125 and HGNC:18265 and HGNC:18266 and HGNC:18303 and HGNC:851 and HGNC:854 and HGNC:855 and HGNC:856 and HGNC:861 and HGNC:863 and HGNC:866) or (HGNC:13527 and HGNC:16832 and HGNC:18125 and HGNC:18266 and HGNC:18303 and HGNC:18481 and HGNC:851 and HGNC:853 and HGNC:855 and HGNC:856 and HGNC:861 and HGNC:862 and HGNC:863) or (HGNC:13527 and HGNC:16832 and HGNC:18125 and HGNC:18266 and HGNC:18303 and HGNC:18481 and HGNC:851 and HGNC:853 and HGNC:855 and HGNC:856 and HGNC:861 and HGNC:863 and HGNC:864) or (HGNC:13527 and HGNC:16832 and HGNC:18125 and HGNC:18266 and HGNC:18303 and HGNC:18481 and HGNC:851 and HGNC:854 and HGNC:855 and HGNC:856 and HGNC:861 and HGNC:862 and HGNC:863) or (HGNC:13527 and HGNC:16832 and HGNC:18125 and HGNC:18266 and HGNC:18303 and HGNC:18481 and HGNC:851 and HGNC:854 and HGNC:855 and HGNC:856 and HGNC:861 and HGNC:863 and HGNC:864) or (HGNC:13527 and HGNC:16832 and HGNC:18125 and HGNC:18266 and HGNC:18303 and HGNC:851 and HGNC:853 and HGNC:855 and HGNC:856 and HGNC:861 and HGNC:862 and HGNC:863 and HGNC:865) or (HGNC:13527 and HGNC:16832 and HGNC:18125 and HGNC:18266 and HGNC:18303 and HGNC:851 and HGNC:853 and HGNC:855 and HGNC:856 and HGNC:861 and HGNC:862 and HGNC:863 and HGNC:866) or (HGNC:13527 and HGNC:16832 and HGNC:18125 and HGNC:18266 and HGNC:18303 and HGNC:851 and HGNC:853 and HGNC:855 and HGNC:856 and HGNC:861 and HGNC:863 and HGNC:864 and HGNC:865) or (HGNC:13527 and HGNC:16832 and HGNC:18125 and HGNC:18266 and HGNC:18303 and HGNC:851 and HGNC:853 and HGNC:855 and HGNC:856 and HGNC:861 and HGNC:863 and HGNC:864 and HGNC:866) or (HGNC:13527 and HGNC:16832 and HGNC:18125 and HGNC:18266 and HGNC:18303 and HGNC:851 and HGNC:854 and HGNC:855 and HGNC:856 and HGNC:861 and HGNC:862 and HGNC:863 and HGNC:865) or (HGNC:13527 and HGNC:16832 and HGNC:18125 and HGNC:18266 and HGNC:18303 and HGNC:851 and HGNC:854 and HGNC:855 and HGNC:856 and HGNC:861 and HGNC:862 and HGNC:863 and HGNC:866) or (HGNC:13527 and HGNC:16832 and HGNC:18125 and HGNC:18266 and HGNC:18303 and HGNC:851 and HGNC:854 and HGNC:855 and HGNC:856 and HGNC:861 and HGNC:863 and HGNC:864 and HGNC:865) or (HGNC:13527 and HGNC:16832 and HGNC:18125 and HGNC:18266 and HGNC:18303 and HGNC:851 and HGNC:854 and HGNC:855 and HGNC:856 and HGNC:861 and HGNC:863 and HGNC:864 and HGNC:866) or (HGNC:13527 and HGNC:16832 and HGNC:18264 and HGNC:18265 and HGNC:18266 and HGNC:18303 and HGNC:18481 and HGNC:851 and HGNC:853 and HGNC:855 and HGNC:857 and HGNC:861 and HGNC:863) or (HGNC:13527 and HGNC:16832 and HGNC:18264 and HGNC:18265 and HGNC:18266 and HGNC:18303 and HGNC:18481 and HGNC:851 and HGNC:854 and HGNC:855 and HGNC:857 and HGNC:861 and HGNC:863) or (HGNC:13527 and HGNC:16832 and HGNC:18264 and HGNC:18265 and HGNC:18266 and HGNC:18303 and HGNC:851 and HGNC:853 and HGNC:855 and HGNC:857 and HGNC:861 and HGNC:863 and HGNC:865) or (HGNC:13527 and HGNC:16832 and HGNC:18264 and HGNC:18265 and HGNC:18266 and HGNC:18303 and HGNC:851 and HGNC:853 and HGNC:855 and HGNC:857 and HGNC:861 and HGNC:863 and HGNC:866) or (HGNC:13527 and HGNC:16832 and HGNC:18264 and HGNC:18265 and HGNC:18266 and HGNC:18303 and HGNC:851 and HGNC:854 and HGNC:855 and HGNC:857 and HGNC:861 and HGNC:863 and HGNC:865) or (HGNC:13527 and HGNC:16832 and HGNC:18264 and HGNC:18265 and HGNC:18266 and HGNC:18303 and HGNC:851 and HGNC:854 and HGNC:855 and HGNC:857 and HGNC:861 and HGNC:863 and HGNC:866) or (HGNC:13527 and HGNC:16832 and HGNC:18264 and HGNC:18266 and HGNC:18303 and HGNC:18481 and HGNC:851 and HGNC:853 and HGNC:855 and HGNC:857 and HGNC:861 and HGNC:862 and HGNC:863) or (HGNC:13527 and HGNC:16832 and HGNC:18264 and HGNC:18266 and HGNC:18303 and HGNC:18481 and HGNC:851 and HGNC:853 and HGNC:855 and HGNC:857 and HGNC:861 and